Pathway: Valine, leucine and isoleucine degradation - Cobetia sp. D5
KEGG pathway cobd00280
Organism: Cobetia sp. D5 (Prokaryotes > Bacteria > other Gammaproteobacteria > Cobetia)
Derived from the reference map by orthology, which does not show that the pathway is active here.
Only part of this genome's gene assignments is listed here.
Class: Metabolism > Amino acid metabolism

Reactions
  L-Leucine <=> 4-Methyl-2-oxopentanoate. L-Leucine + 2-Oxoglutarate <=> 4-Methyl-2-oxopentanoate + L-Glutamate (R01090, EC 2.6.1.42). Catalysed by branched-chain amino acid aminotransferase: U0O11_01370.
  Enzyme N6-(dihydrolipoyl)lysine => Enzyme N6-(lipoyl)lysine. Enzyme N6-(dihydrolipoyl)lysine + NAD+ <=> Enzyme N6-(lipoyl)lysine + NADH + H+ (R07618, EC 1.8.1.4). Catalysed by dihydrolipoyl dehydrogenase: lpdA (U0O11_02535), U0O11_05770.
  3-Methylcrotonyl-CoA => 3-Methylglutaconyl-CoA. ATP + 3-Methylcrotonyl-CoA + HCO3- <=> ADP + Orthophosphate + 3-Methylglutaconyl-CoA (R04138, EC 6.4.1.4). Catalysed by 3-methylcrotonyl-CoA carboxylase alpha subunit: U0O11_12720.
  2-Methylbut-2-enoyl-CoA => (2S,3S)-3-Hydroxy-2-methylbutanoyl-CoA. (2S,3S)-3-Hydroxy-2-methylbutanoyl-CoA <=> 2-Methylbut-2-enoyl-CoA + H2O (R04204, EC 4.2.1.17). Catalysed by 3-hydroxyacyl-CoA dehydrogenase / enoyl-CoA hydratase / 3-hydroxybutyryl-CoA epimerase / enoyl-CoA isomerase: fadB (U0O11_02945).
  (2S,3S)-3-Hydroxy-2-methylbutanoyl-CoA <=> 2-Methylacetoacetyl-CoA. (2S,3S)-3-Hydroxy-2-methylbutanoyl-CoA + NAD+ <=> 2-Methylacetoacetyl-CoA + NADH + H+ (R04203, EC 1.1.1.35). Catalysed by 3-hydroxyacyl-CoA dehydrogenase / enoyl-CoA hydratase / 3-hydroxybutyryl-CoA epimerase / enoyl-CoA isomerase: fadB.
  2-Methylacetoacetyl-CoA => Propanoyl-CoA + Acetyl-CoA. Propanoyl-CoA + Acetyl-CoA <=> CoA + 2-Methylacetoacetyl-CoA (R00927, EC 2.3.1.16). Catalysed by acetyl-CoA acyltransferase: fadA (U0O11_02950).
  Acetyl-CoA <=> Acetoacetyl-CoA. 2 Acetyl-CoA <=> CoA + Acetoacetyl-CoA (R00238, EC 2.3.1.16). Catalysed by acetyl-CoA acyltransferase: fadA.
  2-Methylprop-2-enoyl-CoA => (S)-3-Hydroxyisobutyryl-CoA. 2-Methylprop-2-enoyl-CoA + H2O <=> (S)-3-Hydroxyisobutyryl-CoA (R04224, EC 4.2.1.17). Catalysed by 3-hydroxyacyl-CoA dehydrogenase / enoyl-CoA hydratase / 3-hydroxybutyryl-CoA epimerase / enoyl-CoA isomerase: fadB.
  3-Methylcrotonyl-CoA <=> 3-Hydroxyisovaleryl-CoA. 3-Hydroxyisovaleryl-CoA <=> 3-Methylcrotonyl-CoA + H2O (R04137, EC 4.2.1.17). Catalysed by 3-hydroxyacyl-CoA dehydrogenase / enoyl-CoA hydratase / 3-hydroxybutyryl-CoA epimerase / enoyl-CoA isomerase: fadB.
  L-Valine <=> 3-Methyl-2-oxobutanoic acid. L-Valine + 2-Oxoglutarate <=> 3-Methyl-2-oxobutanoic acid + L-Glutamate (R01214, EC 2.6.1.42). Catalysed by branched-chain amino acid aminotransferase: U0O11_01370.
  2-Methyl-3-oxopropanoate => Propanoyl-CoA. 2-Methyl-3-oxopropanoate + CoA + NAD+ <=> Propanoyl-CoA + CO2 + NADH + H+ (R00922, EC 1.2.1.27). Catalysed by malonate-semialdehyde dehydrogenase (acetylating) / methylmalonate-semialdehyde dehydrogenase: U0O11_12630.
  L-Isoleucine <=> (S)-3-Methyl-2-oxopentanoic acid. L-Isoleucine + 2-Oxoglutarate <=> (S)-3-Methyl-2-oxopentanoic acid + L-Glutamate (R02199, EC 2.6.1.42). Catalysed by branched-chain amino acid aminotransferase: U0O11_01370.
  L-3-Aminoisobutanoate <=> (S)-Methylmalonate semialdehyde. L-3-Aminoisobutanoate + 2-Oxoglutarate <=> (S)-Methylmalonate semialdehyde + L-Glutamate (R04188, EC 2.6.1.22). Catalysed by 4-aminobutyrate aminotransferase / (S)-3-amino-2-methylpropionate transaminase / 5-aminovalerate transaminase: gabT (U0O11_09160).

Modules complete in this genome
  Leucine degradation, leucine => acetoacetate + acetyl-CoA (M00036)
